851.301 (emmamglass/Bacterial_Pathogens_GENRE_Database): Alanine, aspartate and glutamate metabolism
Organism: Fusobacterium nucleatum
15 reactions and 16 genes.
The model file names no subsystems; reactions are grouped by the subsystem or pathway that their identifiers have in BiGG, VMH, KEGG or MetaCyc, so a group may be only a fragment of its pathway.
The model names genes by KEGG entries, such as fpei:C4N17_06825. These are probably homologs, not this organism's own genes.

reaction | equation | compartment | EC | gene rule | PMID
rxn24177_c: 2-Oxosuccinamate amidohydrolase | 2-Oxosuccinamate + H2O <=> NH3 + Oxaloacetate | cytosol | 3.5.1.-, 3.5.1.3 | fpei:C4N17_06825 | -
rxn30355_c: 2-oxoglutarate-glutamate aminotransferase | 2-Oxoglutarate + L-Aspartate <=> L-Glutamate + Oxaloacetate | cytosol | 2.6.1.1 | fhw:RN87_08730 | -
rxn34786_c: GLUDC | L-Glutamate + H+ => GABA + CO2 | cytosol | 4.1.1.15 | fus:HMPREF0409_00729 | -
rxn19836_c: Glutamate-Ammonia Ligase | ATP + NH3 + L-Glutamate => ADP + Phosphate + L-Glutamine + H+ | cytosol | 6.3.1.2 | fne:FSDG_00184 | -
rxn30680_c: GLUN | H2O + L-Glutamine => NH3 + L-Glutamate | cytosol | 3.5.1.2, 3.5.1.38, 6.3.5.4 | fhw:RN87_04710 or fhw:RN87_05155 or fpei:C4N17_05590 | -
rxn32371_c: Glucosamine--Fructose-6-Phosphate Aminotransferase (Isomerizing) | L-Glutamine + D-fructose-6-phosphate <=> L-Glutamate + D-Glucosamine phosphate | cytosol | 2.6.1.16 | fhw:RN87_05295 or ttz:FHG85_00235 | -
rxn27889_c: GOGAT | NADP + 2 L-Glutamate <=> NADPH + 2-Oxoglutarate + L-Glutamine + H+ | cytosol | 1.4.1.13 | fgo:C4N16_06300 | -
rxn27887_c: Glutamate Dehydrogenase 2 | H2O + NADP + L-Glutamate <=> NADPH + NH3 + 2-Oxoglutarate + H+ | cytosol | 1.4.1.3, 1.4.1.4 | fgo:C4N16_06300 | -
rxn38029_c: ALT | 2-Oxoglutarate + L-Alanine <=> Pyruvate + L-Glutamate | cytosol | 2.6.1.2 | bks:BBKW_1024 | -
rxn19827_c: L-Glutamate:NAD+ oxidoreductase (deaminating) | H2O + NAD + L-Glutamate <=> NADH + NH3 + 2-Oxoglutarate + H+ | cytosol | 1.4.1.2, 1.4.1.3, 1.4.1.4 | fhw:RN87_05460 | -
rxn31885_c: 2-Oxoglutaramate amidohydrolase | 2-Oxoglutaramate + H2O <=> NH3 + 2-Oxoglutarate | cytosol | 3.5.1.-, 3.5.1.111, 3.5.1.3 | fpei:C4N17_06825 | -
rxn00340_c: L-Aspartate:ammonia ligase (AMP-forming) | ATP + NH3 + L-Aspartate => PPi + AMP + 2 H+ + L-Asparagine | cytosol | 6.3.1.1, 6.3.5.4 | fnt:HMPREF0405_00994 | -
rxn30618_c: ASNN | H2O + L-Asparagine => NH3 + L-Aspartate | cytosol | 3.5.1.1, 3.5.1.38 | fnu:FN0751 | -
rxn32053_c: L-ASPARTATE-OXIDASE-RXN | H2O + O2 + L-Aspartate => NH3 + H2O2 + Oxaloacetate | cytosol | 1.4.3.16, 1.4.3.2 | fnt:HMPREF0405_01605 | -
rxn00348_c: Aspartate Racemase | L-Aspartate <=> D-Aspartate | cytosol | 5.1.1.13 | fus:HMPREF0409_00132 | -